2702.438 (emmamglass/bacterialvaginosis_interactions): Purine metabolism
Organism: Gardnerella vaginalis
61 reactions and 55 genes.
The model file names no subsystems; reactions are grouped by the subsystem or pathway that their identifiers have in BiGG, VMH, KEGG or MetaCyc, so a group may be only a fragment of its pathway.
Gene identifiers with a prefix, such as gvg:HMPREF0421_20854, appear to be sequence matches in KEGG and can belong to other species.

- 5-Amino-4-imidazolecarboxyamide + PRPP → AICAR + PPi + H+ in the cytosol. 1-(5'-Phosphoribosyl)-5-Amino-4-Imidazolecarboxamide:Pyrophosphate Phosphoribosyltransferase (EC 2.4.2.7), encoded by gvg:HMPREF0421_20854 or syf:Synpcc7942_2454.
- SAICAR ⇌ Fumarate + AICAR in the cytosol. 6-N-(1,2-Dicarboxyethyl)Amp Amp-Lyase (EC 4.3.2.2), encoded by gvh:HMPREF9231_0908.
- Adenylosuccinate ⇌ AMP + Fumarate in the cytosol. 6-N-(1,2-dicarboxyethyl)AMP AMP-lyase (EC 4.3.2.2), encoded by gvh:HMPREF9231_0908.
- 10-Formyltetrahydrofolate + AICAR ⇌ FAICAR + Tetrahydrofolate in the cytosol. 10-Formyltetrahydrofolate:5'-phosphoribosyl-5-amino-4- (EC 2.1.2.3), encoded by gvh:HMPREF9231_0718.
- 10-Formyltetrahydrofolate + GAR ⇌ H+ + Tetrahydrofolate + N-Formyl-GAR in the cytosol. Phosphoribosylglycinamide Formyltransferase (EC 2.1.2.2), encoded by gvh:HMPREF9231_0696.
- H2O + ATP + L-Glutamine + N-Formyl-GAR → 5'-Phosphoribosylformylglycinamidine + ADP + Phosphate + L-Glutamate + H+ in the cytosol. Phosphoribosylformylglycinamidine Synthase (EC 6.3.5.3), encoded by gvh:HMPREF9231_0694.
- ATP + 5'-Phosphoribosylformylglycinamidine ⇌ AIR + ADP + Phosphate + H+ in the cytosol. Phosphoribosylformylglycinamidine Cyclo-Ligase (EC 6.3.3.1), encoded by gvh:HMPREF9231_0692 or ruk:A4V00_16220 or erm:EYR00_11420 or clt:CM240_2724.
- ATP + H2CO3 + AIR → 5-phosphoribosyl-5-carboxyaminoimidazole + ADP + Phosphate + 2 H+ in the cytosol. 5-Amino-1-(5-Phospho-D-Ribosyl)Imidazole:Carbon-Dioxide Ligase (Adp-Forming) (EC 6.3.4.18), encoded by gvg:HMPREF0421_20882.
- FAICAR → H2O + IMP in the cytosol. IMP 1,2-hydrolase (decyclizing) (EC 2.1.2.3, 3.5.4.10), encoded by gvh:HMPREF9231_0718.
- H2O + NAD + IMP ⇌ NADH + H+ + XMP in the cytosol. IMP dehydrogenase (EC 1.1.1.205), encoded by gvg:HMPREF0421_20803 or gvg:HMPREF0421_20943.
- ATP + NH3 + XMP → PPi + AMP + 3 H+ + GMP in the cytosol. Gmp Synthetase (EC 6.3.4.1, 6.3.5.2), encoded by gvh:HMPREF9231_0973.
- ATP + H+ + GMP ⇌ ADP + GDP in the cytosol. Guanylate Kinase (EC 2.7.4.8), encoded by gvg:HMPREF0421_20760.
- H2O + GMP ⇌ Phosphate + Guanosine in the cytosol. 5'-AMP nucleotidase (EC 3.1.3.5), encoded by bih:BIP78_1623.
- Guanosine + H2O ⇌ Guanine + beta-D-Ribofuranose in the cytosol. Guanosine ribohydrolase (EC 3.2.2.1), encoded by gvh:HMPREF9231_1032 or gvg:HMPREF0421_21146 or tta:Theth_1215.
- Guanine + PRPP → GMP + PPi + H+ in the cytosol. Diphosphate 5-Phospho-Alpha-D-Ribosyltransferase (EC 2.4.2.22, 2.4.2.7, 2.4.2.8), encoded by gvg:HMPREF0421_20854 or gvg:HMPREF0421_20441 or syf:Synpcc7942_2454 or gvh:HMPREF9231_0433.
- Inosine + H2O ⇌ HYXN + beta-D-Ribofuranose in the cytosol. Inosinase (EC 3.2.2.1, 3.2.2.2), encoded by gvh:HMPREF9231_1032 or gvg:HMPREF0421_21146 or tta:Theth_1215.
- PRPP + HYXN → PPi + H+ + IMP in the cytosol. Hypoxanthine Phosphoribosyltransferase (EC 2.4.2.8), encoded by gvg:HMPREF0421_20441.
- H2O + IMP ⇌ Phosphate + Inosine in the cytosol. 5'-AMP nucleotidase (EC 3.1.3.5, 3.1.3.99), encoded by bih:BIP78_1623.
- GTP + L-Aspartate + IMP → Phosphate + GDP + 2 H+ + Adenylosuccinate in the cytosol. ADENYLOSUCCINATE-SYNTHASE-RXN (EC 6.3.4.4), encoded by gvg:HMPREF0421_20055.
- Adenosine + H2O ⇌ Adenine + beta-D-Ribofuranose in the cytosol. N-Ribosyladenine Ribohydrolase (EC 3.2.2.1, 3.2.2.7), encoded by gvh:HMPREF9231_1032 or gvg:HMPREF0421_21146 or tta:Theth_1215.
- PRPP + Adenine → PPi + AMP + H+ in the cytosol. ADENPRIBOSYLTRAN-RXN (EC 2.4.2.7, 2.4.2.8), encoded by gvg:HMPREF0421_20854 or gvg:HMPREF0421_20441 or syf:Synpcc7942_2454.
- H2O + AMP ⇌ alpha-D-Ribose 5-phosphate + Adenine in the cytosol. Amp Phosphoribohydrolase (EC 3.2.2.4), encoded by prag:EKN56_03970.
- H2O + ATP + L-Glutamine + XMP → PPi + AMP + L-Glutamate + 3 H+ + GMP in the cytosol. GMP synthase (EC 6.3.5.2), encoded by gvh:HMPREF9231_0973.
- H2O + XMP → Phosphate + Xanthosine in the cytosol. Xanthosine 5'-Phosphate Phosphohydrolase (EC 3.1.3.5), encoded by bih:BIP78_1623.
- Xanthosine + H2O ⇌ XAN + D-Ribose in the cytosol. RXN0-363 (EC 3.2.2.1, 3.2.2.8), encoded by gvh:HMPREF9231_1032 or gvg:HMPREF0421_21146 or tta:Theth_1215.
- PRPP + XAN → PPi + H+ + XMP in the cytosol. Xmp:Pyrophosphate Phosphoribosyltransferase (EC 2.4.2.22, 2.4.2.8), encoded by gvg:HMPREF0421_20441 or gvh:HMPREF9231_0433.
- L-Aspartate + 5'-Phosphoribosyl-4-carboxy-5-aminoimidazole + ATP → SAICAR + ADP + Phosphate + 2 H+ in the cytosol. Phosphoribosylaminoimidazole-Succinocarboxamide Synthetase (EC 6.3.2.6), encoded by gvh:HMPREF9231_0695.
- dITP + H2O → dIMP + PPi + 2 H+ in the cytosol. 2'-Deoxyinosine-5'-triphosphate pyrophosphohydrolase (EC 3.6.1.-, 3.6.1.19), encoded by gvh:HMPREF9231_1158 or hadh:FRZ61_49710 or cst:CLOST_0588.
- H2O + GTP → PPi + 2 H+ + GMP in the cytosol. GTP diphosphohydrolase (diphosphate-forming) (EC 3.6.1.19, 3.6.1.8), encoded by gvh:HMPREF9231_1158 or hadh:FRZ61_49710 or cst:CLOST_0588.
- ITP + H2O → IMP + PPi + 2 H+ in the cytosol. Inosine 5'-triphosphate pyrophosphohydrolase (EC 3.6.1.-, 3.6.1.19, 3.6.1.8), encoded by gvh:HMPREF9231_1158 or hadh:FRZ61_49710 or cst:CLOST_0588.
- APS + PPi → Sulfate + ATP in the cytosol. Sulfate Adenylyltransferase (EC 2.7.7.4), encoded by rpd:RPD_1153 or abq:ABAZ39_06030 or gak:X907_0578 or rpe:RPE_1761 or pmob:HG718_01310 or azt:TSH58p_03810.
- ATP + APS ⇌ 3-phosphoadenylylsulfate + ADP + H+ in the cytosol. Adenylylsulfate Kinase (EC 2.7.1.25), encoded by rpd:RPD_1153 or abq:ABAZ39_06030 or gak:X907_0578 or rpe:RPE_1761 or pmob:HG718_01310 or azt:TSH58p_03810.
- XppppX + H2O → H+ + XMP + XTP in the cytosol. P1,P4-Bis(5'-nucleosyl)-tetraphosphate nucleotidohydrolase (EC 3.6.1.17), encoded by pas:Pars_2202.
- XTP + H2O → XMP + PPi + 2 H+ in the cytosol. XTP pyrophosphohydrolase (EC 3.6.1.-, 3.6.1.19, 3.6.1.66), encoded by gvh:HMPREF9231_1158 or hadh:FRZ61_49710 or cst:CLOST_0588.
- GppppG + H2O → GTP + H+ + GMP in the cytosol. Bis(5'-Nucleosyl)-Tetraphosphatase (Asymmetrical) (EC 3.6.1.17), encoded by pas:Pars_2202.
- ATP + GTP ⇌ Guanosine 5'-triphosphate,3'-diphosphate + AMP + 2 H+ in the cytosol. Gtp Diphosphokinase (EC 2.7.6.5), encoded by gvh:HMPREF9231_0928 or gvg:HMPREF0421_21112.
- H2O + Guanosine 5'-triphosphate,3'-diphosphate → Phosphate + H+ + Guanosine 3',5'-bis(diphosphate) in the cytosol. Guanosine-5'-Triphosphate,3'-Diphosphate Pyrophosphatase (EC 3.6.1.11, 3.6.1.40), encoded by gvg:HMPREF0421_20721.
- Guanosine 3',5'-bis(diphosphate) + H2O → GDP + PPi in the cytosol. Guanosine-3',5'-bis(diphosphate) 3'-pyrophosphohydrolase (EC 3.1.7.2), encoded by gvh:HMPREF9231_0928.
- ADPribose + H2O → AMP + 2 H+ + ribose-5-phosphate in the cytosol. Adp-Ribose Pyrophosphatase (EC 3.6.1.-, 3.6.1.13, 3.6.1.21), encoded by abf:AMK58_07700.
- ATP + APS → Sulfate + H+ + AppppA in the cytosol. APS:ATP adenylyltransferase (EC 2.7.7.53), encoded by cef:CE0265.
- AppppA + H2O ⇌ ATP + AMP + H+ in the cytosol. P1,P4-Bis(5'-Adenosyl)-Tetraphosphate Adenylohydrolase (EC 3.6.1.17, 3.6.1.61), encoded by pas:Pars_2202.
- ATP + ADP → Phosphate + H+ + AppppA in the cytosol. ADP:ATP adenylyltransferase (EC 2.7.7.53), encoded by cef:CE0265.
- H2O + ATP → ADP + Phosphate + H+ in the cytosol. 3.6.4.9-RXN (EC 3.6.1.15, 3.6.1.3, 3.6.1.5), encoded by cben:EG339_12470 or cki:Calkr_2296 or cmq:B840_02390.
- dAMP + ATP + H+ ⇌ dADP + ADP in the cytosol. Atp:Damp Phosphotransferase (EC 2.7.4.11, 2.7.4.3), encoded by gvg:HMPREF0421_21262.
- ADP + trdrd ⇌ H2O + dADP + trdox in the cytosol. 2'-Deoxyadenosine 5'-diphosphate:oxidized-thioredoxin (EC 1.17.4.1), encoded by mev:Metev_0772 or gvg:HMPREF0421_21333 or gvg:HMPREF0421_21332.
- Phosphoenolpyruvate + H+ + dADP ⇌ dATP + Pyruvate in the cytosol. dATP:pyruvate 2-O-phosphotransferase (EC 2.7.1.40), encoded by gvg:HMPREF0421_20976.
- GDP + Phosphoenolpyruvate + H+ ⇌ Pyruvate + GTP in the cytosol. GTP:pyruvate 2-O-phosphotransferase (EC 2.7.1.40), encoded by gvg:HMPREF0421_20976.
- Phosphoenolpyruvate + H+ + dGDP ⇌ Pyruvate + dGTP in the cytosol. dATP:pyruvate O2-phosphotransferase (EC 2.7.1.40), encoded by gvg:HMPREF0421_20976.
- dGTP + H2O → dGMP + PPi + 2 H+ in the cytosol. 2'-Deoxyguanosine 5'-triphosphate diphosphohydrolase (EC 3.6.1.-, 3.6.1.19), encoded by gvh:HMPREF9231_1158 or hadh:FRZ61_49710 or cst:CLOST_0588.
- ATP + H+ + dGMP ⇌ dGDP + ADP in the cytosol. Dgmp Phosphotransferase (EC 2.7.4.12, 2.7.4.8), encoded by gvg:HMPREF0421_20760.
- GDP + trdrd ⇌ H2O + dGDP + trdox in the cytosol. 2'-Deoxyguanosine 5'-diphosphate:oxidized-thioredoxin (EC 1.17.4.1), encoded by mev:Metev_0772 or gvg:HMPREF0421_21333 or gvg:HMPREF0421_21332.
- H2O + dGMP → Phosphate + Deoxyguanosine in the cytosol. 2'-Deoxyguanosine 5'-monophosphate phosphohydrolase (EC 3.1.3.5), encoded by bih:BIP78_1623.
- H2O + dGTP ⇌ Deoxyguanosine + Triphosphate + H+ in the cytosol. dGTP triphosphohydrolase (EC 3.1.5.1), encoded by gvg:HMPREF0421_20910.
- ATP + AMP + H+ ⇌ 2 ADP in the cytosol. Adenylokinase (EC 2.7.4.3), encoded by gvg:HMPREF0421_21262.
- H2O + AMP → Phosphate + Adenosine in the cytosol. 5'-Nucleotidase (EC 3.1.3.5), encoded by bih:BIP78_1623.
- H2O + dAMP → Deoxyadenosine + Phosphate in the cytosol. 2'-Deoxyadenosine 5'-monophosphate phosphohydrolase (EC 3.1.3.5), encoded by bih:BIP78_1623.
- ATP → cAMP + PPi + H+ in the cytosol. Adenylate Cyclase, Nucleus (EC 4.6.1.1), encoded by arp:NIES39_A07050 or aba:Acid345_2395 or ter:Tery_3412 or teh:GKE56_07695.
- GTP → cGMP + PPi + H+ in the cytosol. Guanylate Cyclase, Nucleus (EC 4.6.1.1, 4.6.1.2), encoded by arp:NIES39_A07050 or aba:Acid345_2395 or ter:Tery_3412 or teh:GKE56_07695.
- 5'-Phosphoribosyl-4-carboxy-5-aminoimidazole → 5-phosphoribosyl-5-carboxyaminoimidazole + H+ in the cytosol. 5-carboxyamino-1-(5-phospho-D-ribosyl)imidazole carboxymutase (EC 5.4.99.18), encoded by gvg:HMPREF0421_20883.
- H2O + L-Glutamine + PRPP → 5-Phosphoribosylamine + PPi + L-Glutamate + H+ in the cytosol. Glutamine Ribosylpyrophosphate 5-Phosphate Amidotransferase (EC 2.4.2.14), encoded by gvg:HMPREF0421_20875.
- ATP + Glycine + 5-Phosphoribosylamine → ADP + Phosphate + H+ + GAR in the cytosol. Phosphoribosylglycinamide Synthetase (EC 6.3.4.13), encoded by gvg:HMPREF0421_20877.